One subsystem of 418136.12 (emmamglass/PATHGENN), a genome-scale metabolic model of Francisella tularensis subsp. tularensis WY96-3418: 10 reactions and 9 genes.
The model file names no subsystems; reactions are grouped by the subsystem or pathway that their identifiers have in BiGG, VMH, KEGG or MetaCyc, so a group may be only a fragment of its pathway.
The model names genes by KEGG entries, such as ftw:FTW_1830. These are probably homologs, not this organism's own genes.

1. Cdp-Me Kinase, EC 2.7.1.148
   4--cytidine5-diphospho-2-C-methyl-D-erythritol + ATP <-> 2-phospho-4--cytidine5-diphospho-2-C-methyl-D-erythritol + ADP + H+  (cytosol)
   Genes: ftw:FTW_1830

2. (E)-4-hydroxy-3-methylbut-2-en-1-yl-diphosphate:oxidized ferredoxin, EC 1.17.7.1
   2-C-methyl-D-erythritol2-4-cyclodiphosphate + 2 H+ + 2 Reducedferredoxin <-> 1-Hydroxy-2-methyl-2-butenyl 4-diphosphate + H2O + 2 Oxidizedferredoxin  (cytosol)
   Genes: ftw:FTW_1121

3. (E)-4-hydroxy-3-methylbut-2-en-1-yl diphosphate reductase, EC 1.17.1.2
   NADH + H+ + 1-Hydroxy-2-methyl-2-butenyl 4-diphosphate -> DMAPP + H2O + NAD  (cytosol)
   Genes: sth:STH1670 or ftu:FTT_0833

4. (2E,6E)-farnesyl diphosphate synthetase, EC 2.5.1.1
   Isopentenyldiphosphate + DMAPP -> PPi + H+ + Geranyldiphosphate  (cytosol)
   Genes: ftu:FTT_1562

5. (2E,6E)-farnesyl diphosphate synthase, EC 2.5.1.10
   Geranyldiphosphate + Isopentenyldiphosphate -> PPi + H+ + Farnesyldiphosphate  (cytosol)
   Genes: ftu:FTT_1562

6. (2E,6E)-Farnesyl-Diphosphate:Isopentenyl-Diphosphate Farnesyltranstransferase (Adding 5 Isopentenyl Units), EC 2.5.1.90
   5 Isopentenyldiphosphate + Farnesyldiphosphate -> Farnesylfarnesylgeraniol + 5 PPi + 5 H+  (cytosol)
   Genes: ftu:FTT_1044c

7. (E)-4-hydroxy-3-methylbut-2-en-1-yl diphosphate reductase, EC 1.17.1.2
   NADPH + H+ + 1-Hydroxy-2-methyl-2-butenyl 4-diphosphate -> H2O + NADP + Isopentenyldiphosphate  (cytosol)
   Genes: sth:STH1670 or ftu:FTT_0833

8. Di-Trans,Poly-Cis-Decaprenyl-Diphosphate:Isopentenyl-Diphosphate, EC 2.5.1.31
   trans,trans,cis-Geranylgeranyl diphosphate + 7 Isopentenyldiphosphate -> 7 PPi + 7 H+ + Bactoprenyl diphosphate  (cytosol)
   Genes: ftq:RO31_0357

9. 2-C-methyl-D-erythritol 2,4-cyclodiphosphate synthase, EC 4.6.1.12
   CMP + 2-C-methyl-D-erythritol2-4-cyclodiphosphate -> 2-phospho-4--cytidine5-diphospho-2-C-methyl-D-erythritol  (cytosol)
   Genes: ftw:FTW_1161

10. 1-Deoxy-D-xylulose-5-phosphate isomeroreductase, EC 1.1.1.267
   2-C-methyl-D-erythritol4-phosphate + NADP <-> NADPH + H+ + 1-deoxy-D-xylulose5-phosphate  (cytosol)
   Genes: ftu:FTT_1574c

Subsystem: Terpenoid backbone biosynthesis